iOR363 (SystemsBioinformatics/ecmtool): genome-scale metabolic model of an organism or community that the file does not name
File iOR363.xml in the GitHub repository SystemsBioinformatics/ecmtool.
This model is described in the article:
Rhizobiaceas are bacteria that fix nitrogen during symbiosis with plants. This symbiotic relationship is crucial for the nitrogen cycle, and understanding symbiotic mechanisms is a scientific challenge with direct applications in agronomy and plant development. Rhizobium etli is a bacteria which provides legumes with ammonia (among other chemical compounds), thereby stimulating plant growth. A genome-scale approach, integrating the biochemical information available for R. etli, constitutes an important step toward understanding the symbiotic relationship and its possible improvement. In this work we present a genome-scale metabolic reconstruction (iOR363) for R. etli CFN42, which includes 387 metabolic and transport reactions across 26 metabolic pathways. This model was used to analyze the physiological capabilities of R. etli during stages of nitrogen fixation. To study the physiological capacities in silico, an objective function was formulated to simulate symbiotic nitrogen fixation. Flux balance analysis (FBA) was performed, and the predicted active metabolic pathways agreed qualitatively with experimental observations. In addition, predictions for the effects of gene deletions during nitrogen fixation in Rhizobia in silico also agreed with reported experimental data. Overall, we present some evidence supporting that FBA of the reconstructed metabolic network for R. etli provides results that are in agreement with physiological observations. Thus, as for other organisms, 
This model is hosted on BioModels Database and identified by: MODEL1507180006.
To cite BioModels Database, please use: BioModels Database: An enhanced, curated and annotated resource for published quantitative kinetic models.
To the extent possible under law, all copyright and related or neighbouring rights to this encoded model have been dedicated to the public domain worldwide. Please refer to CC0 Public Domain Dedication for more information.

The model has 391 reactions, 371 metabolites and 363 genes. Metabolites by compartment: cytoplasm 358, extracellular 13.
The model file names no subsystems; reactions are grouped by the subsystem or pathway that their identifiers have in BiGG, VMH, KEGG or MetaCyc, so a group may be only a fragment of its pathway.

Subsystems (reactions, genes):
- Reactions with no subsystem: 62, 61
- Nucleotide Salvage Pathway: 49, 23
- Cofactor and Prosthetic Group Biosynthesis: 24, 22
- tRNA charging: 18, 23
- Arginine and proline metabolism: 17, 26
- Purine and Pyrimidine Biosynthesis: 13, 17
- Valine, leucine, and isoleucine metabolism: 13, 23
- Glycolysis / Gluconeogenesis: 13, 12
- Tyrosine, Tryptophan, and Phenylalanine Metabolism: 13, 22
- Exchange and demand reactions: 13, 0
- Pentose phosphate pathway: 10, 14
- Threonine and Lysine Metabolism: 10, 16
- Histidine metabolism: 10, 9
- Citric Acid Cycle: 9, 15
- Methionine Metabolism: 9, 11
- Transport: 8, 0
- Alanine and Aspartate Metabolism: 7, 12
- Transport, extracellular: 6, 2
- Anaplerotic Reactions: 4, 2
- Alternate Carbon Metabolism: 4, 2
- Cell Envelope Biosynthesis: 4, 5
- Glutamate metabolism: 4, 7
- Glycine, serine, alanine, and threonine metabolism: 4, 5
- NAD Metabolism: 4, 4
- Nucleotides: 4, 5
- Pyrimidine catabolism: 4, 2
- Membrane Lipid Metabolism: 3, 14
- Glycine and Serine Metabolism: 3, 4
- Purine synthesis: 3, 4
- Butanoate metabolism: 2, 1
- Oxidative Phosphorylation: 2, 5
- Fatty Acid Metabolism: 2, 0
- Cysteine Metabolism: 2, 3
- Methionine and cysteine metabolism: 2, 3
- Phenylalanine, tyrosine and tryptophan biosynthesis: 2, 2
- Sulfur metabolism: 2, 3
- Amino Acid Metabolism: 2, 5
- UREA CYCLE: 2, 4
- Glutathione metabolism: 1, 1
- Other: 1, 0
- Amino acids and related molecules: 1, 4
- Biomass and maintenance functions: 1, 0
- Nitrogen metabolism: 1, 0
- Citrate cycle (TCA cycle): 1, 1
- Fatty acid activation: 1, 3
- Other Amino Acid Metabolism: 1, 2
- Glycine, serine and threonine metabolism: 1, 1
- TCA cycle: 1, 1
- Inositol Metabolism: 1, 1
- Central Metabolism: 1, 2
- Carbohydrates and related molecules: 1, 0
- Vitamin B2 metabolism: 1, 1
- Energy Metabolism: 1, 0
- COA SYNTHESIS: 1, 1
- Vitamins & Cofactor Biosynthesis: 1, 2
- CoA Biosynthesis: 1, 1
- Tryptophan metabolism: 1, 1
- Homogentisate Pathway: 1, 1
- IMP Biosynthesis: 1, 2
- Pyrimidine metabolism: 1, 1
- Nucleotide Metabolism: 1, 2
- Alternate Carbon and Nitrogen source, Nucleotide Metabolism: 1, 1
- Riboflavin metabolism: 1, 1
- Transport of unknown mechanism: 1, 0
- Urea cycle/amino group metabolism: 1, 1
- Energy Production and Conversion: 1, 4